bin_041 (David-Lee86/min-com-choc): genome-scale metabolic model of an organism or community that the file does not name
File bin_041.sbml in the GitHub repository David-Lee86/min-com-choc.

The model has 1999 reactions, 2274 metabolites and 1751 genes. Metabolites by compartment: cytosol 2222, extracellular 52.

Subsystems (reactions, genes):
- Reactions with no subsystem: 1145, 1294
- palmitate biosynthesis I (type I fatty acid synthase): 31, 1
- tetradecanoate biosynthesis (mitochondria): 25, 6
- tRNA charging: 21, 34
- Ac/N-end rule pathway: 21, 3
- protein N-glycosylation initial phase (eukaryotic): 19, 22
- very long chain fatty acid biosynthesis II: 16, 1
- ceramide and sphingolipid recycling and degradation (yeast): 16, 5
- docosahexaenoate biosynthesis III (6-desaturase, mammals): 14, 8
- (4Z,7Z,10Z,13Z,16Z)-docosapentaenoate biosynthesis (6-desaturase): 13, 8
- octanoyl-[acyl-carrier protein] biosynthesis (mitochondria, yeast): 12, 6
- sphingolipid biosynthesis (yeast): 11, 7
- [2Fe-2S] iron-sulfur cluster biosynthesis: 10, 3
- 9-cis, 11-trans-octadecadienoyl-CoA degradation (isomerase-dependent, yeast): 10, 3
- L-histidine biosynthesis: 10, 2
- sphingosine and sphingosine-1-phosphate metabolism: 10, 6
- gliotoxin biosynthesis: 9, 2
- flavin biosynthesis III (fungi): 9, 8
- L-lysine biosynthesis IV: 9, 8
- N10-formyl-tetrahydrofolate biosynthesis: 9, 9
- pyrimidine deoxyribonucleotides de novo biosynthesis I: 9, 10
- versicolorin B biosynthesis: 9, 2
- glutathione-mediated detoxification II: 9, 6
- protein ubiquitination: 9, 17
- L-valine degradation I: 8, 3
- arachidonate biosynthesis I (6-desaturase, lower eukaryotes): 8, 2
- 3-phosphoinositide biosynthesis: 8, 11
- zymosterol biosynthesis: 8, 7
- glutathione-mediated detoxification I: 8, 5
- xyloglucan degradation II (exoglucanase): 8, 4
- myo-inositol degradation I: 7, 3
- diacylglycerol and triacylglycerol biosynthesis: 7, 7
- UTP and CTP dephosphorylation I: 7, 10
- icosapentaenoate biosynthesis II (6-desaturase, mammals): 7, 4
- ethylene biosynthesis III (microbes): 7, 5
- arsenite methylation (bacterial): 7, 0
- thiamine salvage IV (yeast): 7, 1
- glycogen degradation II: 6, 17
- heme degradation I: 6, 4
- purine ribonucleosides degradation: 6, 1
- stearate biosynthesis III (fungi): 6, 1
- ppGpp biosynthesis: 6, 5
- UMP biosynthesis II: 6, 11
- L-tryptophan biosynthesis: 6, 6
- UDP-N-acetyl-D-glucosamine biosynthesis II: 6, 20
- NAD(P)/NADPH interconversion: 6, 26
- L-leucine biosynthesis: 6, 3
- ergosterol biosynthesis I: 5, 2
- dTDP-L-rhamnose biosynthesis: 5, 9
- D-galactose degradation I (Leloir pathway): 5, 14
- glucose and glucose-1-phosphate degradation: 5, 9
- pentose phosphate pathway (non-oxidative branch): 5, 12
- chorismate biosynthesis from 3-dehydroquinate: 5, 3
- 5-aminoimidazole ribonucleotide biosynthesis I: 5, 8
- fatty acid elongation -- saturated: 5, 6
- cyanuric acid degradation II: 5, 1
- adenosylcobalamin salvage from cobalamin: 5, 0
- phospholipases: 5, 10
- folate polyglutamylation: 5, 6
- hypusine biosynthesis: 5, 2
- chitin degradation II (Vibrio): 5, 5
- UDP-N-acetyl-D-glucosamine biosynthesis I: 5, 15
- selenate reduction: 5, 1
- mitochondrial NADPH production (yeast): 5, 6
- NADH repair (prokaryotes): 4, 3
- biotin-carboxyl carrier protein assembly: 4, 1
- NADPH repair (prokaryotes): 4, 3
- monoacylglycerol metabolism (yeast): 4, 1
- L-valine biosynthesis: 4, 7
- gondoate biosynthesis (anaerobic): 4, 6
- penicillin G and penicillin V biosynthesis: 4, 0
- guanosine ribonucleotides de novo biosynthesis: 4, 3
- protocatechuate degradation II (ortho-cleavage pathway): 4, 9
- PWY66-429: 4, 3
- siroheme biosynthesis: 4, 3
- glutaminyl-tRNAgln biosynthesis via transamidation: 4, 0
- L-tryptophan degradation VIII (to tryptophol): 4, 9
- L-phenylalanine degradation III: 4, 11
- very long chain fatty acid biosynthesis I: 4, 1
- phosphopantothenate biosynthesis I: 4, 6
- L-tyrosine degradation III: 4, 11
- pyrimidine deoxyribonucleotide phosphorylation: 4, 3
- L-proline biosynthesis I: 4, 5
- homocysteine and cysteine interconversion: 4, 6
- sucrose degradation III (sucrose invertase): 4, 15
- phospholipid remodeling (phosphatidylethanolamine, yeast): 4, 6
- aerobic respiration II (cytochrome c) (yeast): 4, 18
- aerobic respiration I (cytochrome c): 4, 33
- reactive oxygen species degradation: 4, 5
- NAD biosynthesis from 2-amino-3-carboxymuconate semialdehyde: 4, 5
- GDP-mannose biosynthesis: 4, 2
- biotin biosynthesis from 8-amino-7-oxononanoate I: 4, 2
- chitin degradation to ethanol: 4, 1
- ceramide de novo biosynthesis: 4, 5
- sterol:steryl ester interconversion (yeast): 4, 4
- 2-deoxy-D-glucose 6-phosphate degradation: 4, 1
- 8-oxo-(d)GTP detoxification I: 4, 4
- adenine salvage: 3, 4
- chitin biosynthesis: 3, 6
- fatty acid biosynthesis initiation (type I): 3, 1
- N1-methyl-N3-aminocarboxypropyl-pseudouridine-modified rRNA biosynthesis: 3, 1
- L-valine degradation II: 3, 5
- urea degradation I: 3, 2
- L-citrulline degradation: 3, 2
- pectin degradation I: 3, 2
- epoxysqualene biosynthesis: 3, 1
- pentose phosphate pathway (oxidative branch) I: 3, 8
- L-tyrosine biosynthesis I: 3, 11
- L-isoleucine degradation II: 3, 5
- L-leucine degradation III: 3, 5
- L-methionine degradation III: 3, 10
- ethanol degradation II: 3, 8
- UTP and CTP de novo biosynthesis: 3, 4
- L-homoserine biosynthesis: 3, 6
- S-adenosyl-L-methionine cycle II: 3, 10
- allantoin degradation to ureidoglycolate II (ammonia producing): 3, 3
- D-myo-inositol (1,4,5)-trisphosphate degradation: 3, 5
- glycine biosynthesis II: 3, 5
- glycine cleavage: 3, 5
- ammonia assimilation cycle III: 3, 7
- ophthalmate biosynthesis: 3, 2
- cellulose degradation II (fungi): 3, 10
- L-phenylalanine biosynthesis I: 3, 7
- L-phenylalanine degradation II (anaerobic): 3, 7
- L-methionine degradation II: 3, 2
- triacylglycerol degradation: 3, 7
- phospholipid remodeling (phosphatidylcholine, yeast): 3, 2
- sphingomyelin metabolism: 3, 2
- L-serine biosynthesis I: 3, 4
- urate conversion to allantoin I: 3, 3
- L-cysteine degradation II: 3, 2
- methylglyoxal degradation V: 3, 5
- glutathione-peroxide redox reactions: 3, 2
- formate assimilation into 5,10-methylenetetrahydrofolate: 3, 2
- GDP-L-fucose biosynthesis I (from GDP-D-mannose): 3, 0
- D-sorbitol degradation I: 3, 13
- glycerol degradation I: 3, 3
- adenosine ribonucleotides de novo biosynthesis: 3, 5
- heptadecane biosynthesis: 3, 2
- pyruvate decarboxylation to acetyl CoA: 3, 14
- rhamnogalacturonan type I degradation II (bacteria): 3, 2
- adenine and adenosine salvage I: 2, 4
- UDP-alpha-D-glucose biosynthesis I: 2, 2
- spermidine biosynthesis I: 2, 7
- xylitol degradation: 2, 1
- 4-aminobutanoate degradation II: 2, 5
- xanthine and xanthosine salvage: 2, 1
- L-threonine biosynthesis: 2, 1
- oleate biosynthesis II (animals and fungi): 2, 6
- palmitoleate biosynthesis IV (fungi and animals): 2, 6
- N6-L-threonylcarbamoyladenosine37-modified tRNA biosynthesis: 2, 3
- trans, trans-farnesyl diphosphate biosynthesis: 2, 6
- ethylene glycol degradation: 2, 3
- alkylnitronates degradation: 2, 1
- pyruvate fermentation to ethanol II: 2, 8
- CMP phosphorylation: 2, 3
- adenosine deoxyribonucleotides de novo biosynthesis: 2, 4
- guanosine deoxyribonucleotides de novo biosynthesis I: 2, 4
- allantoin degradation to ureidoglycolate I (urea producing): 2, 5
- L-homocysteine biosynthesis: 2, 3
- putrescine biosynthesis III: 2, 1
- glutathione biosynthesis: 2, 2
- L-threonine degradation II: 2, 4
- glycerophosphodiester degradation: 2, 3
- thioredoxin pathway: 2, 6
- lipoate biosynthesis and incorporation I: 2, 3
- phospholipid remodeling (phosphatidate, yeast): 2, 5
- glutathione degradation (DUG pathway-yeast): 2, 2
- 3-dehydroquinate biosynthesis I: 2, 1
- 4-aminobenzoate biosynthesis: 2, 5
- fructose 2,6-bisphosphate biosynthesis: 2, 3
- polyphosphate metabolism: 2, 6
- N-acetylglucosamine degradation I: 2, 7
- 3-oxoadipate degradation: 2, 4
- trehalose degradation II (cytosolic): 2, 8
- trehalose degradation VI (periplasmic): 2, 4
- superoxide radicals degradation: 2, 4
- myo-inositol biosynthesis: 2, 3
- sulfate activation for sulfonation: 2, 2
- pseudouridine degradation: 2, 7
- L-methionine biosynthesis III: 2, 10
- gamma-linolenate biosynthesis II (animals): 2, 3
- PWY3O-1743: 2, 4
- NAD salvage pathway IV (from nicotinamide riboside): 2, 2
- phosphatidylethanolamine biosynthesis I: 2, 2
- trehalose biosynthesis I: 2, 3
- trehalose biosynthesis II: 2, 3
- 4-aminobutanoate degradation I: 2, 4
- 4-aminobutanoate degradation III: 2, 5
- base-degraded thiamine salvage: 2, 1
- phosphate acquisition: 1, 6
- L-alanine biosynthesis III: 1, 3
- ATP biosynthesis: 1, 13
- UDP-alpha-D-galactose biosynthesis: 1, 4
- D-gluconate degradation: 1, 1
- L-asparagine degradation I: 1, 1
- geranyl diphosphate biosynthesis: 1, 6
- penicillin K biosynthesis: 1, 2
- cytochrome c biogenesis (system III type): 1, 2
- L-aspartate biosynthesis: 1, 4
- L-aspartate degradation I: 1, 4
- UDP-alpha-D-galactofuranose biosynthesis: 1, 2
- acyl carrier protein activation: 1, 2
- L-glutamate degradation IX (via 4-aminobutanoate): 1, 4
- lanosterol biosynthesis: 1, 1
- 4-hydroxyphenylpyruvate biosynthesis: 1, 6
- thiosulfate disproportionation IV (rhodanese): 1, 4
- geranylgeranyl diphosphate biosynthesis: 1, 4
- N-acetylglucosamine degradation II: 1, 2
- L-alanine degradation III: 1, 5
- L-alanine biosynthesis II: 1, 5
- urea degradation II: 1, 9
- L-asparagine biosynthesis I: 1, 8
- pyridoxal 5'-phosphate biosynthesis II: 1, 3
- cellulose biosynthesis: 1, 1
- allantoin degradation to glyoxylate I: 1, 2
- L-glutamine degradation I: 1, 0
- long-chain fatty acid activation: 1, 2
- L-glutamate biosynthesis II: 1, 1
- L-glutamate biosynthesis III: 1, 1
- formate oxidation to CO2: 1, 3
- salicylate degradation I: 1, 1
- L-glutamine biosynthesis I: 1, 7
- 1,3-beta-D-glucan biosynthesis: 1, 9
- PRPP biosynthesis: 1, 6
- S-methyl-5'-thioadenosine degradation II: 1, 2